EMBL GEMs Bradyrhizobium japonicum USDA 6: Pyruvate metabolism
Organism: Bradyrhizobium japonicum USDA 6
10 reactions and 17 genes.
The model file names no subsystems; reactions are grouped by the subsystem or pathway that their identifiers have in BiGG, VMH, KEGG or MetaCyc, so a group may be only a fragment of its pathway.

- Acetate + ATP <-> Acetyl phosphate + ADP in the cytosol. Acetate kinase (EC 2.7.2.15), encoded by WP_014493528.1 or WP_014497355.1 or WP_028169510.1.
- Acetyl-CoA + Phosphate <-> Acetyl phosphate + Coenzyme A in the cytosol. Phosphotransacetylase (EC 2.3.1.8), encoded by WP_014495233.1.
- Acetate + ATP + Coenzyme A -> Acetyl-CoA + AMP + Diphosphate in the cytosol. Acetyl-CoA synthetase (EC 6.2.1.1), encoded by WP_014490739.1 or WP_014492095.1 or WP_014495144.1.
- Acetol + H+ + Nicotinamide adenine dinucleotide phosphate - reduced -> (S)-Propane-1,2-diol + Nicotinamide adenine dinucleotide phosphate in the cytosol. Aldose reductase (acetol), no gene assigned.
- Flavin adenine dinucleotide oxidized + L-Malate -> Flavin adenine dinucleotide reduced + Oxaloacetate in the cytosol. (S)-Malate:(acceptor) oxidoreductase (EC 1.1.5.4), encoded by WP_014496351.1.
- H+ + Oxaloacetate -> CO2 + Pyruvate in the cytosol. Oxaloacetate decarboxylase (EC 4.1.1.3), encoded by WP_014495979.1.
- Coenzyme A + H+ + Pyruvate + Flavodoxin (oxidized) - obsolete -> Acetyl-CoA + CO2 + Flavodoxin (reduced) - obsolete in the cytosol. Pyruvate flavodoxin oxidoreductase (EC 1.2.7.-, 1.2.7.1), encoded by (WP_014494246.1 and WP_014497311.1) or (WP_014494246.1 and WP_028170417.1).
- Reduced glutathione + D-Lactaldehyde + Nicotinamide adenine dinucleotide <-> H+ + (R)-S-Lactoylglutathione + Nicotinamide adenine dinucleotide - reduced in the cytosol. D-Lactaldehyde NAD+ oxidoreductase (glutathione-formylating), encoded by QIH94_RS12680 or WP_014498405.1.
- Acetaldehyde + H+ + Nicotinamide adenine dinucleotide - reduced -> Ethanol + Nicotinamide adenine dinucleotide in the cytosol. Alcohol dehydrogenase  reverse rxn  acetaldehyde   ethanol (EC 1.1.1.71), encoded by WP_014494202.1 or WP_039149846.1.
- Ethanol + Nicotinamide adenine dinucleotide <-> Acetaldehyde + H+ + Nicotinamide adenine dinucleotide - reduced in the cytosol. Alcohol dehydrogenase (ethanol) (EC 1.1.1.71), encoded by WP_014491195.1 or QIH94_RS12680 or WP_014494202.1 or WP_039149846.1.

Genes: WP_014493528.1, WP_014497355.1, WP_028169510.1, WP_014490739.1, WP_014492095.1, WP_014495144.1, WP_014494202.1, WP_039149846.1, WP_014491195.1, QIH94_RS12680, WP_014496351.1, WP_014498405.1, WP_014495979.1, WP_014494246.1, WP_014497311.1, WP_028170417.1, WP_014495233.1